One subsystem of Path2Models BMID000000142079, a genome-scale metabolic model of Alistipes shahii WAL 8301: 4 reactions and 4 genes.
The model assigns no subsystems; reactions are grouped by the KEGG pathway of their KEGG reaction, so a group may be only a fragment of its pathway. Arrows are two-way because the pipeline did not curate directions.

reaction | equation | compartment | EC | gene rule | PMID
O-Phospho-4-hydroxy-L-threonine phospho-lyase (adding water) | H2O + 4-(phosphonooxy)-L-threonine <=> 4-hydroxy-L-threonine + phosphate | intracellular | 4.2.3.1 | AL1_08350 | -
O-Phospho-4-hydroxy-L-threonine:2-oxoglutarate aminotransferase | 2-oxoglutarate + 4-(phosphonooxy)-L-threonine <=> (R)-3-hydroxy-2-oxo-4-(phosphonatoooxy)butanoate + L-glutamate | intracellular | 2.6.1.52 | AL1_06950 | -
4-phospho-D-erythronate:NAD+ 2-oxidoreductase | H(+) + NADH(2-) + (R)-3-hydroxy-2-oxo-4-(phosphonatoooxy)butanoate <=> 4-O-phosphonato-D-erythronate(3-) + NAD(+) | intracellular | 1.1.1.290 | AL1_21410 | -
pyridoxine 5'-phosphate synthase | H(+) + 2 H2O + pyridoxine 5'-phosphate(2-) + phosphate <=> 3-ammonio-2-oxopropyl phosphate(1-) + 1-deoxy-D-xylulose 5-phosphate(2-) | intracellular | 2.6.99.2 | AL1_21860 | -

Genes: AL1_08350, AL1_06950, AL1_21410, AL1_21860

Subsystem: Vitamin B6 metabolism